glycine biosynthesis II in Sphingomonas psychrotolerans
Subsystem of 1327635.0 (lanl/friendlyNets), a genome-scale metabolic model of Sphingomonas psychrotolerans. It holds 3 reactions.
The model file names no subsystems; reactions are grouped by the subsystem or pathway that their identifiers have in BiGG, VMH, KEGG or MetaCyc, so a group may be only a fragment of its pathway.

reaction | equation | compartment | EC | gene rule | PMID
rxn25042_c0: RXN-8629 | DIHYDROLIPOYL-GCVH + NAD -> PROTEIN-LIPOYLLYSINE + NADH + H+ | cytosol | 1.8.1.4 | - | -
rxn19764_c0: glycine:H-protein-lipoyllysine oxidoreductase (decarboxylating, acceptor-amino-methylating) | Glycine + H+ + PROTEIN-LIPOYLLYSINE -> CO2 + AMINOMETHYLDIHYDROLIPOYL-GCVH | cytosol | 1.4.4.2 | - | -
rxn19766_c0: [protein]-8-S-aminomethyldihydrolipoyllysine:tetrahydrofolate aminomethyltransferase (ammonia-forming) | AMINOMETHYLDIHYDROLIPOYL-GCVH + Tetrahydrofolate -> NH3 + 5-10-Methylenetetrahydrofolate + DIHYDROLIPOYL-GCVH | cytosol | 2.1.2.10 | - | -